# Metabolic pathways - Enterobacter sp. HNDS-6 (part 2 of 7)
KEGG pathway enth01100
Organism: Enterobacter sp. HNDS-6 (Prokaryotes > Bacteria > Enterobacteria > Enterobacter)
The steps and any description are KEGG's general ones. This genome's genes are matched to them by orthology.
Only part of this genome's gene assignments is listed here.

Gluconeogenesis, oxaloacetate => fructose-6P (module M00003, complete in this genome)
Step 2: Phosphoenolpyruvate <=> 2-Phospho-D-glycerate. Reaction R00658.
Step 3: 2-Phospho-D-glycerate <=> 3-Phospho-D-glycerate. Reaction R01518 (gpmA, gpmM, gpmB), as in step 8 of module M00001.
Step 4: 3-Phospho-D-glycerate <=> 3-Phospho-D-glyceroyl phosphate. Reaction R01512 (pgk), as in step 7 of module M00001.
Step 5: 3-Phospho-D-glyceroyl phosphate <=> D-Glyceraldehyde 3-phosphate. Reaction R01061 (gap, gapA), as in step 6 of module M00001.
Step 6: D-Glyceraldehyde 3-phosphate <=> Glycerone phosphate. Reaction R01015 (tpiA), as in step 5 of module M00001.
Step 7: Glycerone phosphate + D-Glyceraldehyde 3-phosphate <=> D-Fructose 1,6-bisphosphate. Reaction R01068 (fbaA, fbaB), as in step 4 of module M00001.
Step 8: D-Fructose 1,6-bisphosphate <=> D-Fructose 6-phosphate. D-Fructose 1,6-bisphosphate + H2O <=> D-Fructose 6-phosphate + Orthophosphate (R00762, EC 3.1.3.11). Catalysed by fructose-1,6-bisphosphatase II: glpX (ABFI50_08635); fructose-1,6-bisphosphatase I: fbp (ABFI50_11445).

Lysine biosynthesis, succinyl-DAP pathway, aspartate => lysine (module M00016, complete in this genome)
Step 1: L-Aspartate <=> 4-Phospho-L-aspartate. ATP + L-Aspartate <=> ADP + 4-Phospho-L-aspartate (R00480, EC 2.7.2.4). Catalysed by aspartate kinase: lysC (ABFI50_10370); bifunctional aspartokinase / homoserine dehydrogenase 1: thrA (ABFI50_12415).
Step 2: 4-Phospho-L-aspartate <=> L-Aspartate 4-semialdehyde. L-Aspartate 4-semialdehyde + Orthophosphate + NADP+ <=> 4-Phospho-L-aspartate + NADPH + H+ (R02291, EC 1.2.1.11). Catalysed by aspartate-semialdehyde dehydrogenase: asd (ABFI50_07720).
Step 3: L-Aspartate 4-semialdehyde <=> (2S,4S)-4-Hydroxy-2,3,4,5-tetrahydrodipicolinate. Reaction R10147.
Step 4: (2S,4S)-4-Hydroxy-2,3,4,5-tetrahydrodipicolinate <=> 2,3,4,5-Tetrahydrodipicolinate. 2,3,4,5-Tetrahydrodipicolinate + NAD+ + H2O <=> (2S,4S)-4-Hydroxy-2,3,4,5-tetrahydrodipicolinate + NADH + H+ (R04198, EC 1.17.1.8). Catalysed by 4-hydroxy-tetrahydrodipicolinate reductase: dapB (ABFI50_12520). Alternatively: 2,3,4,5-Tetrahydrodipicolinate + NADP+ + H2O <=> (2S,4S)-4-Hydroxy-2,3,4,5-tetrahydrodipicolinate + NADPH + H+ (R04199, EC 1.17.1.8). Catalysed by 4-hydroxy-tetrahydrodipicolinate reductase: dapB.
Step 5: 2,3,4,5-Tetrahydrodipicolinate <=> N-Succinyl-2-L-amino-6-oxoheptanedioate. Succinyl-CoA + 2,3,4,5-Tetrahydrodipicolinate + H2O <=> CoA + N-Succinyl-2-L-amino-6-oxoheptanedioate (R04365, EC 2.3.1.117). Catalysed by 2,3,4,5-tetrahydropyridine-2,6-dicarboxylate N-succinyltransferase: dapD (ABFI50_13185).
Step 6: N-Succinyl-2-L-amino-6-oxoheptanedioate <=> N-Succinyl-LL-2,6-diaminoheptanedioate. Reaction R04475.
Step 7: N-Succinyl-LL-2,6-diaminoheptanedioate <=> LL-2,6-Diaminoheptanedioate. N-Succinyl-LL-2,6-diaminoheptanedioate + H2O <=> Succinate + LL-2,6-Diaminoheptanedioate (R02734, EC 3.5.1.18). Catalysed by succinyl-diaminopimelate desuccinylase: dapE (ABFI50_03135).
Step 8: LL-2,6-Diaminoheptanedioate <=> meso-2,6-Diaminoheptanedioate (R02735, EC 5.1.1.7). Catalysed by diaminopimelate epimerase: dapF (ABFI50_08245).
Step 9: meso-2,6-Diaminoheptanedioate <=> L-Lysine. Reaction R00451.

Citrate cycle, first carbon oxidation, oxaloacetate => 2-oxoglutarate (module M00010, complete in this genome)
Step 1: Oxaloacetate + Acetyl-CoA <=> Citrate. Reaction R00351.
Step 2: Citrate <=> Isocitrate. Citrate <=> cis-Aconitate + H2O (R01325, EC 4.2.1.3). Catalysed by aconitate hydratase 2 / 2-methylisocitrate dehydratase: acnB (ABFI50_12910). Then: Isocitrate <=> cis-Aconitate + H2O (R01900, EC 4.2.1.3). Catalysed by aconitate hydratase 2 / 2-methylisocitrate dehydratase: acnB. Alternatively: Citrate <=> Isocitrate (R01324, EC 4.2.1.3). Catalysed by aconitate hydratase 2 / 2-methylisocitrate dehydratase: acnB.
Step 3: Isocitrate <=> 2-Oxoglutarate. Isocitrate + NADP+ <=> Oxalosuccinate + NADPH + H+ (R01899, EC 1.1.1.42). Catalysed by isocitrate dehydrogenase: icd (ABFI50_17775). Then: Oxalosuccinate <=> 2-Oxoglutarate + CO2 (R00268, EC 1.1.1.42). Catalysed by isocitrate dehydrogenase: icd. Alternatively: Isocitrate + NADP+ <=> 2-Oxoglutarate + CO2 + NADPH + H+ (R00267, EC 1.1.1.42). Catalysed by isocitrate dehydrogenase: icd.

Threonine biosynthesis, aspartate => homoserine => threonine (module M00018, complete in this genome)
Step 1: L-Aspartate <=> 4-Phospho-L-aspartate. Reaction R00480 (lysC, thrA), as in step 1 of module M00016.
Step 2: 4-Phospho-L-aspartate <=> L-Aspartate 4-semialdehyde. Reaction R02291 (asd), as in step 2 of module M00016.
Step 3: L-Aspartate 4-semialdehyde <=> L-Homoserine. L-Homoserine + NAD+ <=> L-Aspartate 4-semialdehyde + NADH + H+ (R01773, EC 1.1.1.3). Catalysed by bifunctional aspartokinase / homoserine dehydrogenase 1: thrA. Alternatively: L-Homoserine + NADP+ <=> L-Aspartate 4-semialdehyde + NADPH + H+ (R01775, EC 1.1.1.3). Catalysed by bifunctional aspartokinase / homoserine dehydrogenase 1: thrA.
Step 4: L-Homoserine <=> O-Phospho-L-homoserine. ATP + L-Homoserine <=> ADP + O-Phospho-L-homoserine (R01771, EC 2.7.1.39). Catalysed by homoserine kinase: thrB (ABFI50_12420).
Step 5: O-Phospho-L-homoserine <=> L-Threonine. O-Phospho-L-homoserine + H2O <=> L-Threonine + Orthophosphate (R01466, EC 4.2.3.1). Catalysed by threonine synthase: thrC (ABFI50_12425).

Pimeloyl-ACP biosynthesis, BioC-BioH pathway, malonyl-ACP => pimeloyl-ACP (module M00572, complete in this genome)
Step 1: Malonyl-[acyl-carrier protein] <=> Malonyl-[acp] methyl ester. S-Adenosyl-L-methionine + Malonyl-[acyl-carrier protein] <=> S-Adenosyl-L-homocysteine + Malonyl-[acp] methyl ester (R09543, EC 2.1.1.197). Catalysed by malonyl-CoA O-methyltransferase: bioC (ABFI50_15805).
Step 2: Malonyl-[acp] methyl ester <=> 3-Ketoglutaryl-[acp] methyl ester. Malonyl-[acp] methyl ester + Malonyl-[acyl-carrier protein] <=> 3-Ketoglutaryl-[acp] methyl ester + CO2 + Acyl-carrier protein (R10115, EC 2.3.1.179, 2.3.1.41). Catalysed by 3-oxoacyl-[acyl-carrier-protein] synthase I: fabB; 3-oxoacyl-[acyl-carrier-protein] synthase II: fabF.
Step 3: 3-Ketoglutaryl-[acp] methyl ester <=> 3-Hydroxyglutaryl-[acp] methyl ester. Reaction R10116.
Step 4: 3-Hydroxyglutaryl-[acp] methyl ester <=> Enoylglutaryl-[acp] methyl ester. Reaction R10117.
Step 5: Enoylglutaryl-[acp] methyl ester <=> Glutaryl-[acp] methyl ester. Enoylglutaryl-[acp] methyl ester + NADPH + H+ <=> Glutaryl-[acp] methyl ester + NADP+ (R10118, EC 1.3.1.10). Catalysed by enoyl-[acyl-carrier protein] reductase I: fabI.
Step 6: Glutaryl-[acp] methyl ester <=> 3-Ketopimeloyl-[acp] methyl ester. Glutaryl-[acp] methyl ester + Malonyl-[acyl-carrier protein] <=> 3-Ketopimeloyl-[acp] methyl ester + CO2 + Acyl-carrier protein (R10119, EC 2.3.1.179, 2.3.1.41). Catalysed by 3-oxoacyl-[acyl-carrier-protein] synthase I: fabB; 3-oxoacyl-[acyl-carrier-protein] synthase II: fabF.
Step 7: 3-Ketopimeloyl-[acp] methyl ester <=> 3-Hydroxypimeloyl-[acp] methyl ester. Reaction R10120.
Step 8: 3-Hydroxypimeloyl-[acp] methyl ester <=> Enoylpimeloyl-[acp] methyl ester. Reaction R10121.
Step 9: Enoylpimeloyl-[acp] methyl ester <=> Pimeloyl-[acyl-carrier protein] methyl ester. Enoylpimeloyl-[acp] methyl ester + NADPH + H+ <=> Pimeloyl-[acyl-carrier protein] methyl ester + NADP+ (R10122, EC 1.3.1.10). Catalysed by enoyl-[acyl-carrier protein] reductase I: fabI.
Step 10: Pimeloyl-[acyl-carrier protein] methyl ester <=> Pimeloyl-[acyl-carrier protein]. Pimeloyl-[acyl-carrier protein] methyl ester + H2O <=> Pimeloyl-[acyl-carrier protein] + Methanol (R09725, EC 3.1.1.85). Catalysed by pimeloyl-[acyl-carrier protein] methyl ester esterase: bioH (ABFI50_07640).

Shikimate pathway, phosphoenolpyruvate + erythrose-4P => chorismate (module M00022, complete in this genome)
Step 1: Phosphoenolpyruvate + D-Erythrose 4-phosphate <=> 2-Dehydro-3-deoxy-D-arabino-heptonate 7-phosphate. Phosphoenolpyruvate + D-Erythrose 4-phosphate + H2O <=> 2-Dehydro-3-deoxy-D-arabino-heptonate 7-phosphate + Orthophosphate (R01826, EC 2.5.1.54). Catalysed by 3-deoxy-7-phosphoheptulonate synthase: aroF (ABFI50_03815), aroG (ABFI50_15680), aroH (ABFI50_18255).
Step 2: 2-Dehydro-3-deoxy-D-arabino-heptonate 7-phosphate <=> 3-Dehydroquinate. 2-Dehydro-3-deoxy-D-arabino-heptonate 7-phosphate <=> 3-Dehydroquinate + Orthophosphate (R03083, EC 4.2.3.4). Catalysed by 3-dehydroquinate synthase: aroB (ABFI50_07530).
Step 3: 3-Dehydroquinate <=> 3-Dehydroshikimate. 3-Dehydroquinate <=> 3-Dehydroshikimate + H2O (R03084, EC 4.2.1.10). Catalysed by 3-dehydroquinate dehydratase II: aroQ (ABFI50_06875).
Step 4: 3-Dehydroshikimate <=> Shikimate. Reaction R02413.
Step 5: Shikimate <=> Shikimate 3-phosphate. ATP + Shikimate <=> ADP + Shikimate 3-phosphate (R02412, EC 2.7.1.71). Catalysed by shikimate kinase: aroK (ABFI50_07535), aroL (ABFI50_13835).
Step 6: Shikimate 3-phosphate <=> 5-O-(1-Carboxyvinyl)-3-phosphoshikimate. Phosphoenolpyruvate + Shikimate 3-phosphate <=> Orthophosphate + 5-O-(1-Carboxyvinyl)-3-phosphoshikimate (R03460, EC 2.5.1.19). Catalysed by 3-phosphoshikimate 1-carboxyvinyltransferase: aroA (ABFI50_16630).
Step 7: 5-O-(1-Carboxyvinyl)-3-phosphoshikimate <=> Chorismate. Reaction R01714.

Thiamine biosynthesis, prokaryotes, AIR (+ DXP/tyrosine) => TMP/TPP (module M00127, complete in this genome)
Step 1: Sulfur-carrier protein <=> Adenylyl-[sulfur-carrier protein]. Reaction R07459.
Step 2: Adenylyl-[sulfur-carrier protein] <=> Thiocarboxy-[sulfur-carrier protein]. [Enzyme]-S-sulfanylcysteine + Adenylyl-[sulfur-carrier protein] + Reduced acceptor <=> AMP + Thiocarboxy-[sulfur-carrier protein] + [Enzyme]-cysteine + Acceptor (R07461, EC 2.8.1.4). Catalysed by tRNA uracil 4-sulfurtransferase: thiI (ABFI50_14010).
Step 3: New starting compound: L-Tyrosine <=> Iminoglycine. L-Tyrosine + S-Adenosyl-L-methionine + Reduced acceptor <=> Iminoglycine + 4-Cresol + 5'-Deoxyadenosine + L-Methionine + Acceptor (R10246, EC 4.1.99.19). Catalysed by 2-iminoacetate synthase: thiH (ABFI50_10220).
Step 4: 1-Deoxy-D-xylulose 5-phosphate + Iminoglycine + Thiocarboxy-[sulfur-carrier protein] <=> 2-[(2R,5Z)-2-Carboxy-4-methylthiazol-5(2H)-ylidene]ethyl phosphate. 1-Deoxy-D-xylulose 5-phosphate + Iminoglycine + Thiocarboxy-[sulfur-carrier protein] <=> 2-[(2R,5Z)-2-Carboxy-4-methylthiazol-5(2H)-ylidene]ethyl phosphate + Sulfur-carrier protein + 2 H2O (R10247, EC 2.8.1.10). Catalysed by thiazole synthase: thiG (ABFI50_10225).
Step 5: 2-[(2R,5Z)-2-Carboxy-4-methylthiazol-5(2H)-ylidene]ethyl phosphate <=> 2-(2-Carboxy-4-methylthiazol-5-yl)ethyl phosphate. Reaction R09977.
Step 6: New starting compound: Aminoimidazole ribotide <=> 4-Amino-2-methyl-5-(phosphooxymethyl)pyrimidine. Aminoimidazole ribotide + S-Adenosyl-L-methionine <=> 4-Amino-2-methyl-5-(phosphooxymethyl)pyrimidine + 5'-Deoxyadenosine + L-Methionine + Formate + CO (R03472, EC 4.1.99.17). Catalysed by phosphomethylpyrimidine synthase: thiC (ABFI50_10245).
Step 7: 4-Amino-2-methyl-5-(phosphooxymethyl)pyrimidine <=> 4-Amino-5-hydroxymethyl-2-methylpyrimidine diphosphate. Reaction R04509.
Step 8: 4-Amino-5-hydroxymethyl-2-methylpyrimidine diphosphate + 2-(2-Carboxy-4-methylthiazol-5-yl)ethyl phosphate <=> Thiamin monophosphate. Reaction R10712.
Step 9: Thiamin monophosphate <=> Thiamin diphosphate. ATP + Thiamin monophosphate <=> ADP + Thiamin diphosphate (R00617, EC 2.7.4.16). Catalysed by thiamine-monophosphate kinase: thiL (ABFI50_13985).

Pyrimidine ribonucleotide biosynthesis, UMP => UDP/UTP,CDP/CTP (module M00052, complete in this genome)
Step 1: UMP <=> UDP. ATP + UMP <=> ADP + UDP (R00158, EC 2.7.4.22). Catalysed by uridylate kinase: pyrH (ABFI50_13210).
Step 2: UDP <=> UTP. ATP + UDP <=> ADP + UTP (R00156, EC 2.7.4.6). Catalysed by nucleoside-diphosphate kinase: ndk (ABFI50_03425).
Step 3: UTP <=> CTP. ATP + UTP + Ammonia <=> ADP + Orthophosphate + CTP (R00571, EC 6.3.4.2). Catalysed by CTP synthase: pyrG (ABFI50_04610). Alternatively: ATP + UTP + L-Glutamine + H2O <=> ADP + Orthophosphate + CTP + L-Glutamate (R00573, EC 6.3.4.2). Catalysed by CTP synthase: pyrG.
Step 4: CTP <=> CDP. ATP + CDP <=> ADP + CTP (R00570, EC 2.7.4.6). Catalysed by nucleoside-diphosphate kinase: ndk.

ADP-LDmanHep biosynthesis, sedoheptulose-7P => ADP-LDmanHep (module M00064, complete in this genome)
Step 1: Sedoheptulose 7-phosphate <=> D-glycero-beta-D-manno-Heptose 7-phosphate (R05645, EC 5.3.1.28). Catalysed by D-sedoheptulose 7-phosphate isomerase: lpcA (ABFI50_13490).
Step 2: D-glycero-beta-D-manno-Heptose 7-phosphate <=> D-glycero-beta-D-manno-Heptose 1,7-bisphosphate. ATP + D-glycero-beta-D-manno-Heptose 7-phosphate <=> ADP + D-glycero-beta-D-manno-Heptose 1,7-bisphosphate (R05646, EC 2.7.1.167). Catalysed by D-beta-D-heptose 7-phosphate kinase / D-beta-D-heptose 1-phosphate adenosyltransferase: hldE (ABFI50_05765).
Step 3: D-glycero-beta-D-manno-Heptose 1,7-bisphosphate <=> D-glycero-beta-D-manno-Heptose 1-phosphate. D-glycero-beta-D-manno-Heptose 1,7-bisphosphate + H2O <=> D-glycero-beta-D-manno-Heptose 1-phosphate + Orthophosphate (R05647, EC 3.1.3.82). Catalysed by D-glycero-D-manno-heptose 1,7-bisphosphate phosphatase: gmhB (ABFI50_13355).
Step 4: D-glycero-beta-D-manno-Heptose 1-phosphate <=> ADP-D-glycero-beta-D-manno-heptose. ATP + D-glycero-beta-D-manno-Heptose 1-phosphate <=> Diphosphate + ADP-D-glycero-beta-D-manno-heptose (R05644, EC 2.7.7.70). Catalysed by D-beta-D-heptose 7-phosphate kinase / D-beta-D-heptose 1-phosphate adenosyltransferase: hldE.
Step 5: ADP-D-glycero-beta-D-manno-heptose <=> ADP-L-glycero-beta-D-manno-heptose (R05176, EC 5.1.3.20). Catalysed by ADP-L-glycero-D-manno-heptose 6-epimerase: rfaD (ABFI50_09785).

Citrate cycle, second carbon oxidation, 2-oxoglutarate => oxaloacetate (module M00011, complete in this genome)
Step 1: 2-Oxoglutarate + Enzyme N6-(lipoyl)lysine => [Dihydrolipoyllysine-residue succinyltransferase] S-succinyldihydrolipoyllysine. 2-Oxoglutarate + Thiamin diphosphate <=> 3-Carboxy-1-hydroxypropyl-ThPP + CO2 (R00621, EC 1.2.4.2). Catalysed by 2-oxoglutarate dehydrogenase E1 component: sucA (ABFI50_15545). Then: 3-Carboxy-1-hydroxypropyl-ThPP + Enzyme N6-(lipoyl)lysine <=> [Dihydrolipoyllysine-residue succinyltransferase] S-succinyldihydrolipoyllysine + Thiamin diphosphate (R03316, EC 1.2.4.2). Catalysed by 2-oxoglutarate dehydrogenase E1 component: sucA. Alternatively: 2-Oxoglutarate + Enzyme N6-(lipoyl)lysine <=> [Dihydrolipoyllysine-residue succinyltransferase] S-succinyldihydrolipoyllysine + CO2 (R01700, EC 1.2.4.2). Catalysed by 2-oxoglutarate dehydrogenase E1 component: sucA.
Step 2: [Dihydrolipoyllysine-residue succinyltransferase] S-succinyldihydrolipoyllysine => Succinyl-CoA + Enzyme N6-(dihydrolipoyl)lysine. Succinyl-CoA + Enzyme N6-(dihydrolipoyl)lysine <=> CoA + [Dihydrolipoyllysine-residue succinyltransferase] S-succinyldihydrolipoyllysine (R02570, EC 2.3.1.61). Catalysed by 2-oxoglutarate dehydrogenase E2 component (dihydrolipoamide succinyltransferase): odhB (ABFI50_15550).
Step 3: Enzyme N6-(dihydrolipoyl)lysine <=> Enzyme N6-(lipoyl)lysine. Enzyme N6-(dihydrolipoyl)lysine + NAD+ <=> Enzyme N6-(lipoyl)lysine + NADH + H+ (R07618, EC 1.8.1.4). Catalysed by dihydrolipoyl dehydrogenase: lpdA (ABFI50_12890).
Step 4: Succinyl-CoA <=> Succinate. ATP + Succinate + CoA <=> ADP + Orthophosphate + Succinyl-CoA (R00405, EC 6.2.1.5). Catalysed by succinyl-CoA synthetase alpha subunit: sucD (ABFI50_15560); succinyl-CoA synthetase beta subunit: sucC (ABFI50_15555).
Step 5: Succinate <=> Fumarate. Quinone + Succinate <=> Hydroquinone + Fumarate (R02164, EC 1.3.5.1). Catalysed by succinate dehydrogenase flavoprotein subunit: sdhA (ABFI50_15535); succinate dehydrogenase iron-sulfur subunit: sdhB (ABFI50_15540); succinate dehydrogenase membrane anchor subunit: sdhD (ABFI50_15530); succinate dehydrogenase flavoprotein subunit: frdA (ABFI50_11060); succinate dehydrogenase iron-sulfur subunit: frdB (ABFI50_11055); succinate dehydrogenase subunit C: frdC (ABFI50_11050); succinate dehydrogenase subunit D: frdD (ABFI50_11045).
Step 6: Fumarate <=> (S)-Malate. (S)-Malate <=> Fumarate + H2O (R01082, EC 4.2.1.2). Catalysed by fumarate hydratase D: fumD (ABFI50_18445); fumarate hydratase, class II: fumC (ABFI50_18740).
Step 7: (S)-Malate <=> Oxaloacetate. (S)-Malate + NAD+ <=> Oxaloacetate + NADH + H+ (R00342, EC 1.1.1.37). Catalysed by malate dehydrogenase: mdh (ABFI50_06770).

Biotin biosynthesis, pimeloyl-ACP/CoA => biotin (module M00123, complete in this genome)
Step 1: Pimeloyl-[acyl-carrier protein] <=> 8-Amino-7-oxononanoate. Pimeloyl-[acyl-carrier protein] + L-Alanine <=> 8-Amino-7-oxononanoate + Acyl-carrier protein + CO2 (R10124, EC 2.3.1.47). Catalysed by 8-amino-7-oxononanoate synthase: bioF (ABFI50_15800).
Step 2: New starting compound: Pimeloyl-CoA <=> 8-Amino-7-oxononanoate. Pimeloyl-CoA + L-Alanine <=> 8-Amino-7-oxononanoate + CoA + CO2 (R03210, EC 2.3.1.47). Catalysed by 8-amino-7-oxononanoate synthase: bioF.
Step 3: 8-Amino-7-oxononanoate <=> 7,8-Diaminononanoate. S-Adenosyl-L-methionine + 8-Amino-7-oxononanoate <=> S-Adenosyl-4-methylthio-2-oxobutanoate + 7,8-Diaminononanoate (R03231, EC 2.6.1.62). Catalysed by adenosylmethionine---8-amino-7-oxononanoate aminotransferase: bioA (ABFI50_15790).
Step 4: 7,8-Diaminononanoate <=> Dethiobiotin. ATP + 7,8-Diaminononanoate + CO2 <=> ADP + Orthophosphate + Dethiobiotin (R03182, EC 6.3.3.3). Catalysed by dethiobiotin synthetase: bioD (ABFI50_15810), bioD (ABFI50_18975).
Step 5: Dethiobiotin <=> Biotin. Dethiobiotin + Sulfur donor + 2 S-Adenosyl-L-methionine + 2 e- + 2 H+ <=> Biotin + 2 L-Methionine + 2 5'-Deoxyadenosine (R01078, EC 2.8.1.6). Catalysed by biotin synthase: bioB (ABFI50_15795).

Pyridoxal phosphate biosynthesis, erythrose-4P => pyridoxal-P (module M00124, complete in this genome)
Step 1: D-Erythrose 4-phosphate <=> 4-Phospho-D-erythronate. D-Erythrose 4-phosphate + NAD+ + H2O <=> 4-Phospho-D-erythronate + NADH + H+ (R01825, EC 1.2.1.72). Catalysed by D-erythrose 4-phosphate dehydrogenase: epd (ABFI50_05155).
Step 2: 4-Phospho-D-erythronate <=> 2-Oxo-3-hydroxy-4-phosphobutanoate. Reaction R04210.
Step 3: 2-Oxo-3-hydroxy-4-phosphobutanoate <=> O-Phospho-4-hydroxy-L-threonine. O-Phospho-4-hydroxy-L-threonine + 2-Oxoglutarate <=> 2-Oxo-3-hydroxy-4-phosphobutanoate + L-Glutamate (R05085, EC 2.6.1.52). Catalysed by phosphoserine aminotransferase: serC (ABFI50_16625).
Step 4: O-Phospho-4-hydroxy-L-threonine <=> 2-Amino-3-oxo-4-phosphonooxybutyrate. O-Phospho-4-hydroxy-L-threonine + NAD+ <=> 2-Amino-3-oxo-4-phosphonooxybutyrate + NADH + H+ (R05681, EC 1.1.1.262). Catalysed by 4-hydroxythreonine-4-phosphate dehydrogenase: pdxA (ABFI50_12575).
Step 5: 2-Amino-3-oxo-4-phosphonooxybutyrate <=> 3-Amino-2-oxopropyl phosphate. 2-Amino-3-oxo-4-phosphonooxybutyrate <=> 3-Amino-2-oxopropyl phosphate + CO2 (R07406, EC 1.1.1.262). Catalysed by 4-hydroxythreonine-4-phosphate dehydrogenase: pdxA.
Step 6: 3-Amino-2-oxopropyl phosphate <=> Pyridoxine phosphate. Reaction R05838.
Step 7: Pyridoxine phosphate <=> Pyridoxal phosphate. Pyridoxine phosphate + Oxygen <=> Hydrogen peroxide + Pyridoxal phosphate (R00278, EC 1.4.3.5). Catalysed by pyridoxamine 5'-phosphate oxidase: pdxH (ABFI50_18625).

Isoleucine biosynthesis, threonine => 2-oxobutanoate => isoleucine (module M00570, complete in this genome)
Step 1: L-Threonine <=> 2-Oxobutanoate. L-Threonine <=> 2-Oxobutanoate + Ammonia (R00996, EC 4.3.1.19). Catalysed by threonine dehydratase: tdcB (ABFI50_06230), ilvA (ABFI50_08400).
Step 2: 2-Oxobutanoate <=> (S)-2-Aceto-2-hydroxybutanoate. Pyruvate + 2-Oxobutanoate <=> (S)-2-Aceto-2-hydroxybutanoate + CO2 (R08648, EC 2.2.1.6). Catalysed by acetolactate synthase I/III small subunit: ilvN (ABFI50_09405), ilvN (ABFI50_12700); acetolactate synthase II small subunit: ilvM (ABFI50_08415).
Step 3: (S)-2-Aceto-2-hydroxybutanoate <=> (R)-3-Hydroxy-3-methyl-2-oxopentanoate (R05069, EC 1.1.1.86). Catalysed by ketol-acid reductoisomerase: ilvC (ABFI50_08390).
Step 4: (R)-3-Hydroxy-3-methyl-2-oxopentanoate => (R)-2,3-Dihydroxy-3-methylpentanoate. (R)-2,3-Dihydroxy-3-methylpentanoate + NADP+ <=> (R)-3-Hydroxy-3-methyl-2-oxopentanoate + NADPH + H+ (R05068, EC 1.1.1.86). Catalysed by ketol-acid reductoisomerase: ilvC.
Step 5: (R)-2,3-Dihydroxy-3-methylpentanoate <=> (S)-3-Methyl-2-oxopentanoic acid. Reaction R05070.
Step 6: (S)-3-Methyl-2-oxopentanoic acid <=> L-Isoleucine. L-Isoleucine + 2-Oxoglutarate <=> (S)-3-Methyl-2-oxopentanoic acid + L-Glutamate (R02199, EC 2.6.1.42). Catalysed by branched-chain amino acid aminotransferase: ilvE (ABFI50_08410).

Pyrimidine deoxyribonucleotide biosynthesis, UDP => dTTP (module M00938, complete in this genome)
Step 1: UDP <=> dUDP. dUDP + Thioredoxin disulfide + H2O <=> Thioredoxin + UDP (R02018, EC 1.17.4.1). Catalysed by ribonucleoside-diphosphate reductase alpha chain: nrdA (ABFI50_02265), nrdE (ABFI50_04120).
Step 2: dUDP <=> dUTP. ATP + dUDP <=> ADP + dUTP (R02331, EC 2.7.4.6). Catalysed by nucleoside-diphosphate kinase: ndk.
Step 3: dUTP <=> dUMP. dUTP + H2O <=> dUMP + Diphosphate (R02100, EC 3.6.1.23). Catalysed by dUTP diphosphatase: dut (ABFI50_09690).
Step 4: dUMP <=> dTMP. Reaction R02101 or R06613.
Step 5: dTMP <=> dTDP. ATP + dTMP <=> ADP + dTDP (R02094, EC 2.7.4.9). Catalysed by dTMP kinase: tmk (ABFI50_17585).
Step 6: dTDP <=> dTTP. ATP + dTDP <=> ADP + dTTP (R02093, EC 2.7.4.6). Catalysed by nucleoside-diphosphate kinase: ndk.

Tryptophan biosynthesis, chorismate => tryptophan (module M00023, complete in this genome)
Step 1: Chorismate <=> Anthranilate. Chorismate + Ammonia <=> Anthranilate + Pyruvate + H2O (R00985, EC 4.1.3.27). Catalysed by anthranilate synthase/phosphoribosyltransferase: trpD (ABFI50_21285). Alternatively: Chorismate + L-Glutamine <=> Anthranilate + Pyruvate + L-Glutamate (R00986, EC 4.1.3.27). Catalysed by anthranilate synthase/phosphoribosyltransferase: trpD.
Step 2: Anthranilate <=> N-(5-Phospho-D-ribosyl)anthranilate. N-(5-Phospho-D-ribosyl)anthranilate + Diphosphate <=> Anthranilate + 5-Phospho-alpha-D-ribose 1-diphosphate (R01073, EC 2.4.2.18). Catalysed by anthranilate synthase/phosphoribosyltransferase: trpD.
Step 3: N-(5-Phospho-D-ribosyl)anthranilate <=> 1-(2-Carboxyphenylamino)-1-deoxy-D-ribulose 5-phosphate. Reaction R03509.
Step 4: 1-(2-Carboxyphenylamino)-1-deoxy-D-ribulose 5-phosphate <=> Indoleglycerol phosphate. Reaction R03508.
Step 5: Indoleglycerol phosphate <=> L-Tryptophan. L-Serine + Indoleglycerol phosphate <=> L-Tryptophan + D-Glyceraldehyde 3-phosphate + H2O (R02722, EC 4.2.1.20). Catalysed by tryptophan synthase alpha chain: trpA (ABFI50_21300).

Histidine degradation, histidine => N-formiminoglutamate => glutamate (module M00045, complete in this genome)
Step 1: L-Histidine <=> Urocanate. L-Histidine <=> Urocanate + Ammonia (R01168, EC 4.3.1.3). Catalysed by histidine ammonia-lyase: hutH (ABFI50_15780).
Step 2: Urocanate <=> 4-Imidazolone-5-propanoate. 4-Imidazolone-5-propanoate <=> Urocanate + H2O (R02914, EC 4.2.1.49). Catalysed by urocanate hydratase: hutU (ABFI50_15775).
Step 3: 4-Imidazolone-5-propanoate <=> N-Formimino-L-glutamate. 4-Imidazolone-5-propanoate + H2O <=> N-Formimino-L-glutamate (R02288, EC 3.5.2.7). Catalysed by imidazolonepropionase: hutI (ABFI50_15760).
Step 4: N-Formimino-L-glutamate <=> N-Formyl-L-glutamate. Reaction R02286.
Step 5: N-Formyl-L-glutamate <=> L-Glutamate. Reaction R00525.
- Alternative to steps 4-5: N-Formimino-L-glutamate <=> L-Glutamate. N-Formimino-L-glutamate + H2O <=> L-Glutamate + Formamide (R02285, EC 3.5.3.8). Catalysed by formiminoglutamase: hutG (ABFI50_15765).

Pentose phosphate pathway, non-oxidative phase, fructose-6P => ribose-5P (module M00007, complete in this genome)
Step 1: D-Fructose 6-phosphate + D-Glyceraldehyde 3-phosphate <=> D-Erythrose 4-phosphate + D-Xylulose 5-phosphate (R01067, EC 2.2.1.1). Catalysed by transketolase: tkt (ABFI50_03100), tkt (ABFI50_05160).
Step 2: D-Erythrose 4-phosphate + D-Fructose 6-phosphate <=> Sedoheptulose 7-phosphate + D-Glyceraldehyde 3-phosphate. Sedoheptulose 7-phosphate + D-Glyceraldehyde 3-phosphate <=> D-Erythrose 4-phosphate + D-Fructose 6-phosphate (R08575, EC 2.2.1.2). Catalysed by transaldolase: tal (ABFI50_03095), tal (ABFI50_12445).
Step 3: Sedoheptulose 7-phosphate + D-Glyceraldehyde 3-phosphate <=> D-Ribose 5-phosphate + D-Xylulose 5-phosphate (R01641, EC 2.2.1.1). Catalysed by transketolase: tkt.
Step 4: D-Xylulose 5-phosphate <=> D-Ribulose 5-phosphate. Reaction R01529.
Step 5: D-Ribulose 5-phosphate <=> D-Ribose 5-phosphate. D-Ribose 5-phosphate <=> D-Ribulose 5-phosphate (R01056, EC 5.3.1.6). Catalysed by ribose 5-phosphate isomerase A: rpiA (ABFI50_05120).

C5 isoprenoid biosynthesis, non-mevalonate pathway (module M00096, complete in this genome)
Step 1: D-Glyceraldehyde 3-phosphate + Pyruvate <=> 1-Deoxy-D-xylulose 5-phosphate. Reaction R05636.
Step 2: 1-Deoxy-D-xylulose 5-phosphate <=> 2-C-Methyl-D-erythritol 4-phosphate. 2-C-Methyl-D-erythritol 4-phosphate + NADP+ <=> 1-Deoxy-D-xylulose 5-phosphate + NADPH + H+ (R05688, EC 1.1.1.267). Catalysed by 1-deoxy-D-xylulose-5-phosphate reductoisomerase: ispC (ABFI50_13220).
Step 3: 2-C-Methyl-D-erythritol 4-phosphate <=> 4-(Cytidine 5'-diphospho)-2-C-methyl-D-erythritol. Reaction R05633.
Step 4: 4-(Cytidine 5'-diphospho)-2-C-methyl-D-erythritol <=> 2-Phospho-4-(cytidine 5'-diphospho)-2-C-methyl-D-erythritol. Reaction R05634.
Step 5: 2-Phospho-4-(cytidine 5'-diphospho)-2-C-methyl-D-erythritol <=> 2-C-Methyl-D-erythritol 2,4-cyclodiphosphate. Reaction R05637.
Step 6: 2-C-Methyl-D-erythritol 2,4-cyclodiphosphate <=> 1-Hydroxy-2-methyl-2-butenyl 4-diphosphate. 2-C-Methyl-D-erythritol 2,4-cyclodiphosphate + 2 Reduced ferredoxin <=> 1-Hydroxy-2-methyl-2-butenyl 4-diphosphate + H2O + 2 Oxidized ferredoxin (R08689, EC 1.17.7.1). Catalysed by (E)-4-hydroxy-3-methylbut-2-enyl-diphosphate synthase: ispG (ABFI50_03410). Alternatively: 1-Hydroxy-2-methyl-2-butenyl 4-diphosphate + H2O + Oxidized flavodoxin <=> 2-C-Methyl-D-erythritol 2,4-cyclodiphosphate + Reduced flavodoxin (R10859, EC 1.17.7.3). Catalysed by (E)-4-hydroxy-3-methylbut-2-enyl-diphosphate synthase: ispG.
Step 7: 1-Hydroxy-2-methyl-2-butenyl 4-diphosphate <=> Isopentenyl diphosphate. Reaction R05884.
Step 8: Isopentenyl diphosphate <=> Dimethylallyl diphosphate (R01123, EC 5.3.3.2). Catalysed by isopentenyl-diphosphate Delta-isomerase: idi (ABFI50_04995).

Assimilatory sulfate reduction, sulfate => H2S (module M00176, complete in this genome)
Step 1: Sulfate <=> Adenylyl sulfate. ATP + Sulfate <=> Diphosphate + Adenylyl sulfate (R00529, EC 2.7.7.4). Catalysed by sulfate adenylyltransferase subunit 1: cysN (ABFI50_04540); sulfate adenylyltransferase subunit 2: cysD (ABFI50_04545).
Step 2: Adenylyl sulfate <=> 3'-Phosphoadenylyl sulfate. ATP + Adenylyl sulfate <=> ADP + 3'-Phosphoadenylyl sulfate (R00509, EC 2.7.1.25). Catalysed by adenylylsulfate kinase: cysC (ABFI50_04535).
Step 3: 3'-Phosphoadenylyl sulfate <=> Sulfite. Thioredoxin + 3'-Phosphoadenylyl sulfate <=> Thioredoxin disulfide + Sulfite + Adenosine 3',5'-bisphosphate (R02021, EC 1.8.4.8). Catalysed by phosphoadenosine phosphosulfate reductase: cysH (ABFI50_04560).
Step 4: Sulfite <=> Hydrogen sulfide. Hydrogen sulfide + 3 NADP+ + 3 H2O <=> Sulfite + 3 NADPH + 3 H+ (R00858, EC 1.8.1.2). Catalysed by sulfite reductase (NADPH) flavoprotein alpha-component: cysJ (ABFI50_04570); sulfite reductase (NADPH) hemoprotein beta-component: cysI (ABFI50_04565).

Trehalose biosynthesis, D-glucose-1P => trehalose (module M00565, complete in this genome)
Step 1: D-Glucose 1-phosphate <=> ADP-glucose. ATP + D-Glucose 1-phosphate <=> Diphosphate + ADP-glucose (R00948, EC 2.7.7.27). Catalysed by glucose-1-phosphate adenylyltransferase: glgC (ABFI50_07705).
Step 2: ADP-glucose <=> Amylose. ADP-glucose + Amylose <=> ADP + Amylose (R02421, EC 2.4.1.21). Catalysed by starch synthase: glgA (ABFI50_07700).
Step 3: Amylose <=> Starch. Reaction R02110.
Step 4: Starch <=> Maltodextrin. Reaction R11261.
Step 5: Maltodextrin <=> 1-alpha-D-[(1->4)-alpha-D-Glucosyl](n-1)-alpha-D-glucopyranoside (R01824, EC 5.4.99.15). Catalysed by (1->4)-alpha-D-glucan 1-alpha-D-glucosylmutase: treY (ABFI50_20210).
Step 6: 1-alpha-D-[(1->4)-alpha-D-Glucosyl](n-1)-alpha-D-glucopyranoside <=> alpha,alpha-Trehalose. 1-alpha-D-[(1->4)-alpha-D-Glucosyl](n-1)-alpha-D-glucopyranoside + H2O <=> alpha,alpha-Trehalose + Maltodextrin (R11256, EC 3.2.1.141). Catalysed by maltooligosyltrehalose trehalohydrolase: treZ (ABFI50_20215).

Leucine biosynthesis, 2-oxoisovalerate => 2-oxoisocaproate (module M00432, complete in this genome)
Step 1: 3-Methyl-2-oxobutanoic acid + Acetyl-CoA <=> alpha-Isopropylmalate. alpha-Isopropylmalate + CoA <=> Acetyl-CoA + 3-Methyl-2-oxobutanoic acid + H2O (R01213, EC 2.3.3.13). Catalysed by 2-isopropylmalate synthase: leuA (ABFI50_04165), leuA (ABFI50_12685).
Step 2: alpha-Isopropylmalate => (2R,3S)-3-Isopropylmalate. alpha-Isopropylmalate <=> 2-Isopropylmaleate + H2O (R03968, EC 4.2.1.33). Catalysed by 3-isopropylmalate/(R)-2-methylmalate dehydratase small subunit: leuD (ABFI50_12670). Then: (2R,3S)-3-Isopropylmalate <=> 2-Isopropylmaleate + H2O (R04001, EC 4.2.1.33). Catalysed by 3-isopropylmalate/(R)-2-methylmalate dehydratase small subunit: leuD.
Step 3: (2R,3S)-3-Isopropylmalate <=> 4-Methyl-2-oxopentanoate. (2R,3S)-3-Isopropylmalate + NAD+ <=> (2S)-2-Isopropyl-3-oxosuccinate + NADH + H+ (R04426, EC 1.1.1.85). Catalysed by 3-isopropylmalate dehydrogenase: leuB (ABFI50_12680). Then: 4-Methyl-2-oxopentanoate + CO2 <=> (2S)-2-Isopropyl-3-oxosuccinate (R01652). Non-enzymatic.

Pyruvate oxidation, pyruvate => acetyl-CoA (module M00307, complete in this genome)
Step 1: Pyruvate + Thiamin diphosphate => 2-(alpha-Hydroxyethyl)thiamine diphosphate. Pyruvate + Thiamin diphosphate <=> 2-(alpha-Hydroxyethyl)thiamine diphosphate + CO2 (R00014, EC 1.2.4.1, 2.2.1.6). Catalysed by pyruvate dehydrogenase E1 component: aceE (ABFI50_12880); acetolactate synthase I/III small subunit: ilvN; acetolactate synthase II small subunit: ilvM.
